One subsystem of Brevundimonas-naejangsanensis (paromita98/RECONSTRUCTION-OF-GENOME-SCALE-METABOLIC-MODEL), a genome-scale metabolic model of Brevundimonas naejangsanensis: 3 reactions.

1. Glutathione:protein-disulfide oxidoreductase, EC 1.8.4.2
   2 GSH + Insulin ⇌ Oxidized glutathione + Insulin dithiol  (cytosol)

2. Glutathione:protein-disulfide oxidoreductase, EC 1.8.4.2
   Oxidized glutathione + Protein dithiol ⇌ 2 GSH + Protein disulfide  (cytosol)

3. glutaredoxin reductase, EC 1.8.4.2
   2 GSH + glutaredoxin (oxidized) ⇌ Oxidized glutathione + glutaredoxin (reduced)  (cytosol)

Subsystem: glutathione-glutaredoxin redox reactions